Pyrimidine synthesis in Lactococcus lactis subsp lactis CV56
Subsystem of AGORA2 Lactococcus lactis subsp lactis CV56, a genome-scale metabolic model of Lactococcus lactis subsp lactis CV56, version 2.01. It holds 22 reactions and 15 genes.
Reactions are grouped by the subsystem they have in other AGORA2 strains.

reaction | equation | compartment | EC | gene rule | PMID
Carbamoyl-Phosphate Synthase (Glutamine-Hydrolysing) | 2 ATP + L-glutamine + H2O + Bicarbonate → 2 ADP + Carbamoyl phosphate + L-glutamate + 2 H+ + phosphate | cytoplasm | 6.3.5.5 | 929102.3.1377_1.peg or 929102.3.1571_4.peg | -
aspartate carbamoyltransferase | L-aspartate + Carbamoyl phosphate → N-Carbamoyl-L-aspartate + H+ + phosphate | cytoplasm | 2.1.3.2 | 929102.3.1572_5.peg | -
Dihydroorotase | (S)-dihydroorotate + H2O ⇌ N-Carbamoyl-L-aspartate + H+ | cytoplasm | 3.5.2.3 | 929102.3.1077_6.peg | -
CTP Synthase (Glutamine) | ATP + L-glutamine + H2O + UTP → ADP + CTP + L-glutamate + 2 H+ + phosphate | cytoplasm | 6.3.4.2 | 929102.3.439_19.peg | -
Fumarate dependent DHORD | (S)-dihydroorotate + Fumarate → Orotate + Succinate | cytoplasm | 1.3.98.1 | 929102.3.1515_9.peg | -
Orotidine-5-phosphate pyrophosphate phosphoribosyltransferase | Orotate + 5-Phospho-alpha-D-ribose 1-diphosphate → Orotidine 5-phosphate + Diphosphate | cytoplasm | 2.4.2.10 | 929102.3.1076_13.peg | -
Orotidine-5-Phosphate Decarboxylase | H+ + Orotidine 5-phosphate → CO2 + UMP | cytoplasm | 4.1.1.23 | 929102.3.1362_14.peg | -
Uridine Kinase (ATP:Uridine) | ATP + Uridine → ADP + H+ + UMP | cytoplasm | 2.7.1.213, 2.7.1.48 | CVCAS_RS07975 | -
cytidine kinase (dCTP:Cytidine) | Cytidine + dCTP → CMP + dCDP + H+ | cytoplasm | 2.7.1.48 | CVCAS_RS07975 | -
cytidine kinase (dUTP:Cytidine) | Cytidine + dUTP → CMP + dUDP + H+ | cytoplasm | 2.7.1.48 | CVCAS_RS07975 | -
cytidine kinase (dATP:Cytidine) | Cytidine + dATP → CMP + dADP + H+ | cytoplasm | 2.7.1.48 | CVCAS_RS07975 | -
cytidine kinase (dGTP:Cytidine) | Cytidine + dGTP → CMP + dGDP + H+ | cytoplasm | 2.7.1.48 | CVCAS_RS07975 | -
cytidine kinase (dTTP:Cytidine) | Cytidine + dTTP → CMP + dTDP + H+ | cytoplasm | 2.7.1.48 | CVCAS_RS07975 | -
uridine kinase (GTP:Uridine) | GTP + Uridine → GDP + H+ + UMP | cytoplasm | 2.7.1.48 | CVCAS_RS07975 | -
uridine kinase (ITP:Uridine) | ITP(3-) + Uridine → H+ + IDP(3-) + UMP | cytoplasm | 2.7.1.48 | CVCAS_RS07975 | -
uridine kinase (UTP:Uridine) | Uridine + UTP → H+ + UDP + UMP | cytoplasm | 2.7.1.48 | CVCAS_RS07975 | -
uridine kinase (dCTP:Uridine) | dCTP + Uridine → dCDP + H+ + UMP | cytoplasm | 2.7.1.48 | CVCAS_RS07975 | -
uridine kinase (dUTP:Uridine) | dUTP + Uridine → dUDP + H+ + UMP | cytoplasm | 2.7.1.48 | CVCAS_RS07975 | -
uridine kinase (dATP:Uridine) | dATP + Uridine → dADP + H+ + UMP | cytoplasm | 2.7.1.48 | CVCAS_RS07975 | -
uridine kinase (dGTP:Uridine) | dGTP + Uridine → dGDP + H+ + UMP | cytoplasm | 2.7.1.48 | CVCAS_RS07975 | -
uridine kinase (dTTP:Uridine) | dTTP + Uridine → dTDP + H+ + UMP | cytoplasm | 2.7.1.48 | CVCAS_RS07975 | -
yUMP synthetase | alpha-D-Ribose 5-phosphate + uracil ⇌ H2O + Pseudouridine 5-phosphate | cytoplasm | 4.2.1.70 | (CVCAS_RS05650 and CVCAS_RS02195) or (CVCAS_RS06745 and unknown genes and CVCAS_RS11875 and CVCAS_RS06360 and CVCAS_RS04970) | -